One subsystem of Mada106 (Talon-Jost/SynCom), a genome-scale metabolic model of an organism or community that the file does not name: 15 reactions and 3 genes.

- Phosphate + Adenosine <=> Adenine + Ribose 1-phosphate in the cytosol. Adenosine:phosphate alpha-D-ribosyltransferase (EC 2.4.2.1), encoded by gnl_DSMZ_unitig_0_quiver_consensus_2342958_2343749.
- Phosphate + Deoxyadenosine <=> Adenine + deoxyribose-1-phosphate in the cytosol. Deoxyadenosine:orthophosphate ribosyltransferase (EC 2.4.2.1), encoded by gnl_DSMZ_unitig_0_quiver_consensus_2342958_2343749.
- Phosphate + Deoxyguanosine <=> Guanine + deoxyribose-1-phosphate in the cytosol. Deoxyguanosine:orthophosphate ribosyltransferase (EC 2.4.2.2, 2.4.2.4), encoded by gnl_DSMZ_unitig_0_quiver_consensus_2342958_2343749 or gnl_DSMZ_unitig_0_quiver_consensus_2350440_2349277.
- Phosphate + Guanosine <=> Ribose 1-phosphate + Guanine in the cytosol. guanosine:phosphate alpha-D-ribosyltransferase (EC 2.4.2.1), encoded by gnl_DSMZ_unitig_0_quiver_consensus_2342958_2343749.
- Phosphate + Inosine <=> Ribose 1-phosphate + HYXN in the cytosol. inosine:phosphate alpha-D-ribosyltransferase (EC 2.4.2.1), encoded by gnl_DSMZ_unitig_0_quiver_consensus_2342958_2343749.
- Phosphate + Deoxyinosine <=> HYXN + deoxyribose-1-phosphate in the cytosol. Deoxyinosine:orthophosphate ribosyltransferase (EC 2.4.2.2, 2.4.2.4), encoded by gnl_DSMZ_unitig_0_quiver_consensus_2342958_2343749 or gnl_DSMZ_unitig_0_quiver_consensus_2350440_2349277.
- Phosphate + Deoxyuridine <=> Uracil + deoxyribose-1-phosphate in the cytosol. deoxyuridine:orthophosphate 2-deoxy-D-ribosyltransferase (EC 2.4.2.2, 2.4.2.4), encoded by gnl_DSMZ_unitig_0_quiver_consensus_2342958_2343749 or gnl_DSMZ_unitig_0_quiver_consensus_2350440_2349277.
- Phosphate + Nebularine <=> Ribose 1-phosphate + Purine in the cytosol. purine-nucleoside:phosphate ribosyltransferase (EC 2.4.2.1), encoded by gnl_DSMZ_unitig_0_quiver_consensus_2342958_2343749.
- NAD + 1,2-Ethanediol <=> H+ + NADH + Glycolaldehyde in the cytosol. 1,2-Ethanediol:NAD+ oxidoreductase (EC 1.1.1.77), encoded by gnl_DSMZ_unitig_0_quiver_consensus_2879521_2878382.
- NAD + 1,2-Propanediol <=> H+ + NADH + L-Lactaldehyde in the cytosol. Propane-1,2-diol:NAD+ oxidoreductase (EC 1.1.1.77), encoded by gnl_DSMZ_unitig_0_quiver_consensus_2879521_2878382.
- NAD + (2S)-propane-1,2-diol <=> H+ + NADH + L-Lactaldehyde in the cytosol. (S)-Propane-1,2-diol:NAD+ oxidoreductase (EC 1.1.1.77), encoded by gnl_DSMZ_unitig_0_quiver_consensus_2879521_2878382.
- Phosphate + N-Ribosylnicotinamide => H+ + Ribose 1-phosphate + Nicotinamide in the cytosol. N-Ribosylnicotinamide:orthophosphate ribosyltransferase (EC 2.4.2.1), encoded by gnl_DSMZ_unitig_0_quiver_consensus_2342958_2343749.
- Phosphate + Nicotinate D-ribonucleoside => H+ + Ribose 1-phosphate + Niacin in the cytosol. Nicotinate D-ribonucleoside:orthophosphate ribosyltransferase (EC 2.4.2.1), encoded by gnl_DSMZ_unitig_0_quiver_consensus_2342958_2343749.
- Phosphate + Xanthosine => Ribose 1-phosphate + XAN in the cytosol. Xanthosine:orthophosphate ribosyltransferase (EC 2.4.2.1), encoded by gnl_DSMZ_unitig_0_quiver_consensus_2342958_2343749.
- NAD + (R)-1,2-Propanediol <=> H+ + NADH + D-Lactaldehyde in the cytosol. (R)-Propane-1,2-diol:NAD+ oxidoreductase (EC 1.1.1.77), encoded by gnl_DSMZ_unitig_0_quiver_consensus_2879521_2878382.

Genes: gnl_DSMZ_unitig_0_quiver_consensus_2342958_2343749, gnl_DSMZ_unitig_0_quiver_consensus_2879521_2878382, gnl_DSMZ_unitig_0_quiver_consensus_2350440_2349277

Subsystem: PWY-8440